765963.4 (emmamglass/Bacterial_Pathogens_GENRE_Database): Tryptophan metabolism
Organism: Helicobacter pylori PeCan4
3 reactions and 4 genes.
The model file names no subsystems; reactions are grouped by the subsystem or pathway that their identifiers have in BiGG, VMH, KEGG or MetaCyc, so a group may be only a fragment of its pathway.
The model names genes by KEGG entries, such as hpc:HPPC_04420. These are probably homologs, not this organism's own genes.

- 2 3-Hydroxyanthranilate + 4 O2 → 2 O2- + Cinnavalininate + 2 H2O2 + 2 H+ in the cytosol. Hydorogen-peroxide:hydrogen-peroxide oxidoreductase (EC 1.11.1.21, 1.11.1.6), encoded by hpc:HPPC_04420 or hpc:HPPC_02355.
- Indole-3-acetamide + H2O → Indoleacetate + NH3 in the cytosol. Indole Acetamide Hydrolase (EC 3.5.1.4), encoded by hpc:HPPC_01490 or vei:Veis_0353.
- indol → Indoleacetate in the cytosol. R08609 (EC 2.5.1.-), no gene assigned.

Genes: hpc:HPPC_04420, hpc:HPPC_02355, hpc:HPPC_01490, vei:Veis_0353